Pathway: Metabolic pathways - Pyrgilauda ruficollis (rufous-necked snowfinch) (part 9 of 14)
KEGG pathway pruf01100
Organism: Pyrgilauda ruficollis (rufous-necked snowfinch) (Eukaryotes > Animals > Birds > Passeriformes)
Genes are placed on KEGG's reference pathway by orthology. The organism may not use every step.

Further reactions:
- dGTP <=> dGMP. dGTP + H2O <=> dGMP + Diphosphate (R01855, EC 3.6.1.-). Catalysed by XTP/dITP diphosphohydrolase: ITPA (121359844).
- Deoxyguanosine <=> dGMP. ATP + Deoxyguanosine <=> ADP + dGMP (R01967, EC 2.7.1.113). Catalysed by deoxycitidine/deoxyadenosine/deoxyguanosine kinase: DCK (121349346), 121361421; deoxyguanosine kinase: DGUOK (121355616).
- Deoxyguanosine <=> dGMP. dGMP + H2O <=> Deoxyguanosine + Orthophosphate (R01968, EC 3.1.3.5, 3.1.3.89). Catalysed by 5'-nucleotidase: NT5C1A, NT5C2, NT5M, 121359277, 121360795, 121361015, NT5C; 5'-deoxynucleotidase: HDDC2 (121354868); 5'-nucleotidase: NT5E.
- Deoxyguanosine <=> Guanine. Deoxyguanosine + Orthophosphate <=> Guanine + 2-Deoxy-D-ribose 1-phosphate (R01969, EC 2.4.2.1). Catalysed by purine-nucleoside phosphorylase: PNP.
- Dihydrofolate <=> Folate. Dihydrofolate + NAD+ <=> Folate + NADH + H+ (R02235, EC 1.5.1.3). Catalysed by dihydrofolate reductase: DHFR.
- Folate <=> Tetrahydrofolate. Tetrahydrofolate + 2 NAD+ <=> Folate + 2 NADH + 2 H+ (R00937, EC 1.5.1.3). Catalysed by dihydrofolate reductase: DHFR.
- Tetrahydrofolate <=> 10-Formyltetrahydrofolate. 10-Formyltetrahydrofolate + NADP+ + H2O <=> Tetrahydrofolate + CO2 + NADPH + H+ (R00941, EC 1.5.1.6). Catalysed by formyltetrahydrofolate dehydrogenase: ALDH1L2 (121354226).
- 5,10-Methylenetetrahydrofolate <=> 5-Methyltetrahydrofolate. 5-Methyltetrahydrofolate + NADP+ <=> 5,10-Methylenetetrahydrofolate + NADPH + H+ (R01224, EC 1.5.1.53). Catalysed by methylenetetrahydrofolate reductase (NADPH): MTHFR (121358379).
- Tetrahydrofolate <=> Folinic acid. Folinic acid + L-Glutamate <=> Tetrahydrofolate + N-Formyl-L-glutamate (R03189, EC 2.1.2.5). Catalysed by glutamate formiminotransferase / formiminotetrahydrofolate cyclodeaminase: FTCD.
- Folinic acid <=> 5,10-Methenyltetrahydrofolate. ATP + Folinic acid + H+ <=> ADP + Orthophosphate + 5,10-Methenyltetrahydrofolate (R02301, EC 6.3.3.2). Catalysed by 5-formyltetrahydrofolate cyclo-ligase: MTHFS (121354434).
- 5,10-Methenyltetrahydrofolate <=> 5-Formiminotetrahydrofolate. 5-Formiminotetrahydrofolate + H+ <=> 5,10-Methenyltetrahydrofolate + Ammonia (R02302, EC 4.3.1.4). Catalysed by glutamate formiminotransferase / formiminotetrahydrofolate cyclodeaminase: FTCD.
- Tetrahydrofolate <=> 10-Formyltetrahydrofolate. L-Methionyl-tRNA + 10-Formyltetrahydrofolate <=> Tetrahydrofolate + N-Formylmethionyl-tRNA (R03940, EC 2.1.2.9). Catalysed by methionyl-tRNA formyltransferase: MTFMT (121354572).
- Tetrahydrofolate <=> 5,10-Methenyltetrahydrofolate. 5'-Phosphoribosylglycinamide + 5,10-Methenyltetrahydrofolate + H2O <=> 5'-Phosphoribosyl-N-formylglycinamide + Tetrahydrofolate (R04326, EC 2.1.2.2). Catalysed by phosphoribosylamine--glycine ligase / phosphoribosylglycinamide formyltransferase / phosphoribosylformylglycinamidine cyclo-ligase: GART, 121356339.
- Folate <=> Tetrahydrofolate. Tetrahydrofolate + 2 NADP+ <=> Folate + 2 NADPH + 2 H+ (R00940, EC 1.5.1.3). Catalysed by dihydrofolate reductase: DHFR.
- Dihydrofolate <=> Folate. Dihydrofolate + NADP+ <=> Folate + NADPH + H+ (R02236, EC 1.5.1.3). Catalysed by dihydrofolate reductase: DHFR.
- L-Methionine <=> 4-Methylthio-2-oxobutanoic acid. L-Methionine + H2O + Oxygen <=> 4-Methylthio-2-oxobutanoic acid + Ammonia + Hydrogen peroxide (R00648, EC 1.4.3.2). Catalysed by L-amino-acid oxidase: IL4I1.
- Methanethiol <=> Hydrogen sulfide. Methanethiol + Oxygen + H2O <=> Hydrogen sulfide + Formaldehyde + Hydrogen peroxide (R01851, EC 1.8.3.4). Catalysed by methanethiol oxidase: SELENBP1 (121358963), 121358965.
- Thiosulfate <=> Sulfite. Thiosulfate + Cyanide ion <=> Sulfite + Thiocyanate (R01931, EC 2.8.1.1). Catalysed by thiosulfate/3-mercaptopyruvate sulfurtransferase: MPST, TST.
- ADP <=> AMP. ADP + H2O <=> AMP + Orthophosphate (R00122, EC 3.6.1.5). Catalysed by apyrase: ENTPD1, ENTPD3, ENTPD8, 121357545.
- AMP <=> Adenosine. ATP + Adenosine <=> ADP + AMP (R00185, EC 2.7.1.20). Catalysed by adenosine kinase: ADK (121356758).
- Adenosine <=> Adenine. Adenosine + Orthophosphate <=> Adenine + alpha-D-Ribose 1-phosphate (R01561, EC 2.4.2.1). Catalysed by purine-nucleoside phosphorylase: PNP; purine-nucleoside/S-methyl-5'-thioadenosine phosphorylase / adenosine deaminase: LACC1.
- AMP <=> Adenine. AMP + Diphosphate <=> Adenine + 5-Phospho-alpha-D-ribose 1-diphosphate (R00190, EC 2.4.2.7). Catalysed by adenine phosphoribosyltransferase: APRT (121362148).
- P1,P4-Bis(5'-adenosyl)tetraphosphate <=> ATP. P1,P4-Bis(5'-adenosyl)tetraphosphate + H2O <=> ATP + AMP (R00184, EC 3.6.1.17). Catalysed by bis(5'-nucleosidyl)-tetraphosphatase: NUDT2 (121350460).
- ATP <=> AMP. ATP + H2O <=> AMP + Diphosphate (R00087, EC 3.6.1.9). Catalysed by ectonucleotide pyrophosphatase/phosphodiesterase family member 1/3: ENPP3, ENPP1.
- ATP <=> 3',5'-Cyclic AMP. ATP <=> 3',5'-Cyclic AMP + Diphosphate (R00089, EC 4.6.1.1). Catalysed by adenylate cyclase 1: 121356124; adenylate cyclase 2: ADCY2; adenylate cyclase 5: ADCY5; adenylate cyclase 6: ADCY6; adenylate cyclase 7: ADCY7; adenylate cyclase 8: ADCY8; adenylate cyclase 9: ADCY9.
- 3',5'-Cyclic AMP <=> AMP. 3',5'-Cyclic AMP + H2O <=> AMP (R00191, EC 3.1.4.17, 3.1.4.53). Catalysed by cAMP-specific phosphodiesterase 4: PDE4C (121352673), PDE4D (121355455), PDE4B (121361906); cGMP-inhibited 3',5'-cyclic phosphodiesterase B: PDE3B; dual 3',5'-cyclic-AMP and -GMP phosphodiesterase 11: PDE11A; calcium/calmodulin-dependent 3',5'-cyclic nucleotide phosphodiesterase: PDE1B, PDE1A; cGMP-dependent 3',5'-cyclic phosphodiesterase: PDE2A; high affinity cAMP-specific 3',5'-cyclic phosphodiesterase 7: PDE7B (121354858), PDE7A (121356822); high affinity cAMP-specific and IBMX-insensitive 3',5'-cyclic phosphodiesterase 8: PDE8A (121354285), PDE8B (121363634); cAMP and cAMP-inhibited cGMP 3',5'-cyclic phosphodiesterase 10: PDE10A; cGMP-inhibited 3',5'-cyclic phosphodiesterase A: PDE3A.
- dATP <=> dADP. dATP + Pyruvate <=> dADP + Phosphoenolpyruvate (R01138, EC 2.7.1.40). Catalysed by pyruvate kinase: PKM.
- dADP <=> dAMP. ATP + dAMP <=> ADP + dADP (R01547, EC 2.7.4.3). Catalysed by adenylate kinase: AK2, AK8, AK1, AK7, AK5, AK4; adenylate kinase: AK6; adenylate/nucleoside-diphosphate kinase: AK9.
- dAMP <=> Deoxyadenosine. dAMP + H2O <=> Deoxyadenosine + Orthophosphate (R02088, EC 3.1.3.5, 3.1.3.89). Catalysed by 5'-nucleotidase: NT5C1A, NT5C2, NT5M, 121359277, 121360795, 121361015, NT5C; 5'-deoxynucleotidase: HDDC2; 5'-nucleotidase: NT5E.
- Deoxyadenosine <=> Deoxyinosine. Deoxyadenosine + H2O <=> Deoxyinosine + Ammonia (R02556, EC 3.5.4.4). Catalysed by adenosine deaminase: ADA; adenosine deaminase CECR1: ADA2.
- Deoxyadenosine <=> Adenine. Deoxyadenosine + Orthophosphate <=> Adenine + 2-Deoxy-D-ribose 1-phosphate (R02557, EC 2.4.2.1). Catalysed by purine-nucleoside phosphorylase: PNP.
- dAMP <=> Deoxyadenosine. ATP + Deoxyadenosine <=> ADP + dAMP (R02089, EC 2.7.1.76). Catalysed by deoxycitidine/deoxyadenosine/deoxyguanosine kinase: DCK, 121361421.
- Sulfite <=> Sulfate. Sulfite + Oxygen + H2O <=> Sulfate + Hydrogen peroxide (R00533, EC 1.8.3.1). Catalysed by sulfite oxidase: SUOX (121359057).
- Hydrogen sulfide <=> S-Sulfanylglutathione. Hydrogen sulfide + Glutathione + Quinone <=> S-Sulfanylglutathione + Hydroquinone (R11929, EC 1.8.5.8). Catalysed by eukaryotic sulfide quinone oxidoreductase: SQOR (121354370).
- Cob(I)yrinate a,c diamide <=> Adenosyl cobyrinate a,c diamide. Cob(I)yrinate a,c diamide + ATP <=> Adenosyl cobyrinate a,c diamide + Triphosphate (R05220, EC 2.5.1.17). Catalysed by cob(I)alamin adenosyltransferase: MMAB.
- 1-(5'-Phosphoribosyl)-5-amino-4-imidazolecarboxamide <=> 5-Amino-4-imidazolecarboxyamide. 1-(5'-Phosphoribosyl)-5-amino-4-imidazolecarboxamide + Diphosphate <=> 5-Amino-4-imidazolecarboxyamide + 5-Phospho-alpha-D-ribose 1-diphosphate (R04378, EC 2.4.2.7). Catalysed by adenine phosphoribosyltransferase: APRT.
- Hypoxanthine <=> Deoxyinosine. Deoxyinosine + Orthophosphate <=> Hypoxanthine + 2-Deoxy-D-ribose 1-phosphate (R02748, EC 2.4.2.1). Catalysed by purine-nucleoside phosphorylase: PNP.
- IMP <=> Hypoxanthine. IMP + Diphosphate <=> Hypoxanthine + 5-Phospho-alpha-D-ribose 1-diphosphate (R01132, EC 2.4.2.8). Catalysed by hypoxanthine phosphoribosyltransferase: 121354217, HPRT1.
- IMP <=> GMP. IMP + Ammonia + NADP+ <=> GMP + NADPH + H+ (R01134, EC 1.7.1.7). Catalysed by GMP reductase: GMPR (121357846).
- Dimethylallyl diphosphate <=> tRNA containing 6-isopentenyladenosine. Dimethylallyl diphosphate + tRNA adenine <=> Diphosphate + tRNA containing 6-isopentenyladenosine (R01122, EC 2.5.1.75). Catalysed by tRNA dimethylallyltransferase: TRIT1 (121349966).
- 3-Methyl-2-oxobutanoic acid <=> [Dihydrolipoyllysine-residue (2-methylpropanoyl)transferase] S-(2-methylpropanoyl)dihydrolipoyllysine. 3-Methyl-2-oxobutanoic acid + Enzyme N6-(lipoyl)lysine <=> [Dihydrolipoyllysine-residue (2-methylpropanoyl)transferase] S-(2-methylpropanoyl)dihydrolipoyllysine + CO2 (R01701, EC 1.2.4.4). Catalysed by 2-oxoisovalerate dehydrogenase E1 component subunit beta: BCKDHB.
- 2-Oxobutanoate <=> 2-(alpha-Hydroxypropyl)thiamine diphosphate. 2-Oxobutanoate + Thiamin diphosphate <=> 2-(alpha-Hydroxypropyl)thiamine diphosphate + CO2 (R10996, EC 1.2.4.4). Catalysed by 2-oxoisovalerate dehydrogenase E1 component subunit beta: BCKDHB.
- 2-(alpha-Hydroxypropyl)thiamine diphosphate <=> Enzyme N6-(S-propyldihydrolipoyl)lysine. 2-(alpha-Hydroxypropyl)thiamine diphosphate + Enzyme N6-(lipoyl)lysine <=> Enzyme N6-(S-propyldihydrolipoyl)lysine + Thiamin diphosphate (R10997, EC 1.2.4.4). Catalysed by 2-oxoisovalerate dehydrogenase E1 component subunit beta: BCKDHB.
- (S)-3-Methyl-2-oxopentanoic acid <=> [Dihydrolipoyllysine-residue (2-methylpropanoyl)transferase] S-(2-methylbutanoyl)dihydrolipoyllysine. (S)-3-Methyl-2-oxopentanoic acid + Enzyme N6-(lipoyl)lysine <=> [Dihydrolipoyllysine-residue (2-methylpropanoyl)transferase] S-(2-methylbutanoyl)dihydrolipoyllysine + CO2 (R04225, EC 1.2.4.4). Catalysed by 2-oxoisovalerate dehydrogenase E1 component subunit beta: BCKDHB.
- (S)-2-Methylbutanoyl-CoA <=> [Dihydrolipoyllysine-residue (2-methylpropanoyl)transferase] S-(2-methylbutanoyl)dihydrolipoyllysine. (S)-2-Methylbutanoyl-CoA + Enzyme N6-(dihydrolipoyl)lysine <=> CoA + [Dihydrolipoyllysine-residue (2-methylpropanoyl)transferase] S-(2-methylbutanoyl)dihydrolipoyllysine (R03174, EC 2.3.1.168). Catalysed by 2-oxoisovalerate dehydrogenase E2 component (dihydrolipoyl transacylase): DBT.
- D-Fructose <=> D-Fructose 6-phosphate. ATP + D-Fructose <=> ADP + D-Fructose 6-phosphate (R00760, EC 2.7.1.1). Catalysed by hexokinase: 121359742, HK3, 121365667, 121365705.
- D-Fructose <=> D-Fructose 1-phosphate. ATP + D-Fructose <=> ADP + D-Fructose 1-phosphate (R00866, EC 2.7.1.3). Catalysed by ketohexokinase: KHK (121360659).
- D-Fructose 1-phosphate <=> Glycerone phosphate. D-Fructose 1-phosphate <=> Glycerone phosphate + D-Glyceraldehyde (R02568, EC 4.1.2.13). Catalysed by fructose-bisphosphate aldolase, class I: 121354599, 121354644, ALDOC.
- alpha-D-Glucose <=> beta-D-Glucose (R01602, EC 5.1.3.3). Catalysed by aldose 1-epimerase: GALM.
- beta-D-Glucose <=> beta-D-Glucose 6-phosphate. ATP + beta-D-Glucose <=> ADP + beta-D-Glucose 6-phosphate (R01600, EC 2.7.1.1, 2.7.1.2). Catalysed by hexokinase: 121359742, HK3, 121365667, 121365705; glucokinase: GCK.
- beta-D-Glucose <=> beta-D-Glucose 6-phosphate. beta-D-Glucose + ADP <=> beta-D-Glucose 6-phosphate + AMP (R09086, EC 2.7.1.147). Catalysed by ADP-dependent glucokinase: ADPGK.
- alpha-D-Glucose <=> Dextrin. Dextrin + H2O <=> D-Glucose + Dextrin (R01791, EC 3.2.1.3). Catalysed by maltase-glucoamylase: SI (121353833).
- alpha-D-Glucose 6-phosphate <=> alpha-D-Glucose. alpha-D-Glucose 6-phosphate + H2O <=> alpha-D-Glucose + Orthophosphate (R01788, EC 3.1.3.9). Catalysed by glucose-6-phosphatase: G6PC1 (121351155), G6PC3 (121352464), G6PC2 (121356646).
- (Man)1 (Ser/Thr)1 <=> (GlcNAc)1 (Man)1 (Ser/Thr)1. UDP-N-acetyl-D-glucosamine + G13027 <=> UDP + G13026 (R07619, EC 2.4.1.-). Catalysed by beta-1,2-N-acetylglucosaminyltransferase: POMGNT1 (121361965).
- (GlcNAc)1 (Man)1 (Ser/Thr)1 <=> (GlcNAc)2 (Man)1 (Ser/Thr)1. UDP-N-acetyl-D-glucosamine + G13026 <=> UDP + G13028 (R07621, EC 2.4.1.-). Catalysed by mannosyl alpha-1,6-glycoprotein beta-1,6-N-acetyl-glucosaminyltransferase, isozyme B: MGAT5B.
- CTP <=> CMP. CTP + H2O <=> CMP + Diphosphate (R00515, EC 3.6.1.9, 3.6.1.-). Catalysed by ectonucleotide pyrophosphatase/phosphodiesterase family member 1/3: ENPP3, ENPP1; putative bifunctional nucleoside triphosphate pyrophosphatase / methyltransferase: ASMTL (121354086).
- CMP <=> Cytidine. CMP + H2O <=> Cytidine + Orthophosphate (R00511, EC 3.1.3.5, 3.1.3.91). Catalysed by 5'-nucleotidase: NT5C1A, NT5C2, NT5M, 121359277, 121360795, 121361015, NT5C; 5'-nucleotidase: NT5E; 7-methylguanosine nucleotidase: NT5C3B (121351074), NT5C3A (121353139).
- Cytidine <=> Uridine. Cytidine + H2O <=> Uridine + Ammonia (R01878, EC 3.5.4.5). Catalysed by cytidine deaminase: CDA (121351387); cytidine deaminase: CDADC1 (121353301).
- Malonate <=> Malonyl-CoA. ATP + Malonate + CoA <=> AMP + Diphosphate + Malonyl-CoA (R12300, EC 6.2.1.76, 6.2.1.-). Catalysed by malonyl-CoA/methylmalonyl-CoA synthetase: ACSF3.
- Uracil <=> Pseudouridine 5'-phosphate. Uracil + D-Ribose 5-phosphate <=> Pseudouridine 5'-phosphate + H2O (R01055, EC 4.2.1.70). Catalysed by pseudouridylate synthase / pseudouridine kinase: 121364337.
- CMP <=> Cytidine. ATP + Cytidine <=> ADP + CMP (R00513, EC 2.7.1.48). Catalysed by uridine kinase: UCKL1 (121348630), 121355669, UCK1 (121357579), UCK2 (121359759).
- CMP <=> Cytidine. UTP + Cytidine <=> UDP + CMP (R00516). Catalysed by uridine kinase: UCKL1, 121355669, UCK1, UCK2.
- CMP <=> Cytidine. GTP + Cytidine <=> GDP + CMP (R00517, EC 2.7.1.48). Catalysed by uridine kinase: UCKL1, 121355669, UCK1, UCK2.
- CMP <=> Cytidine. dATP + Cytidine <=> dADP + CMP (R01548). Catalysed by uridine kinase: UCKL1, 121355669, UCK1, UCK2.
- CMP <=> Cytidine. dGTP + Cytidine <=> dGDP + CMP (R02091). Catalysed by uridine kinase: UCKL1, 121355669, UCK1, UCK2.
- CMP <=> Cytidine. dCTP + Cytidine <=> dCDP + CMP (R02371). Catalysed by uridine kinase: UCKL1, 121355669, UCK1, UCK2.
- CMP <=> Cytidine. dUTP + Cytidine <=> dUDP + CMP (R02372). Catalysed by uridine kinase: UCKL1, 121355669, UCK1, UCK2.
- CTP <=> CDP. CTP + H2O <=> CDP + Orthophosphate (R00569, EC 3.6.1.5). Catalysed by apyrase: ENTPD1, ENTPD3, ENTPD8, 121357545.
- CDP <=> CMP. ATP + CMP <=> ADP + CDP (R00512, EC 2.7.4.14). Catalysed by UMP-CMP kinase: CMPK1; UMP-CMP kinase 2, mitochondrial: CMPK2.
- CDP <=> CMP. CDP + H2O <=> CMP + Orthophosphate (R00514, EC 3.6.1.5). Catalysed by apyrase: ENTPD1, ENTPD3, ENTPD8, 121357545.
- UTP <=> UDP. UTP + H2O <=> UDP + Orthophosphate (R00159, EC 3.6.1.5). Catalysed by apyrase: ENTPD1, ENTPD3, ENTPD8, 121357545.
- dUDP <=> dUMP. ATP + dUMP <=> ADP + dUDP (R02098, EC 2.7.4.9). Catalysed by dTMP kinase: DTYMK.
- dUMP <=> dCMP. dCMP + H2O <=> dUMP + Ammonia (R01663, EC 3.5.4.12). Catalysed by dCMP deaminase: DCTD (121360275).
- L-Lysine + Biotin <=> Biocytin. Biocytin + H2O <=> Biotin + L-Lysine (R01077, EC 3.5.1.12). Catalysed by biotinidase: BTD (121352913).
- D-Proline <=> 1-Pyrroline-2-carboxylate. D-Proline + Oxygen <=> 1-Pyrroline-2-carboxylate + Hydrogen peroxide (R02894, EC 1.4.3.3). Catalysed by D-amino-acid oxidase: DAO.
- Cadaverine <=> 5-Aminopentanal. Cadaverine + H2O + Oxygen <=> 5-Aminopentanal + Ammonia + Hydrogen peroxide (R06740, EC 1.4.3.21). Catalysed by primary-amine oxidase: 121351145.
- (S)-2,3,4,5-Tetrahydropyridine-2-carboxylate <=> L-Pipecolate. L-Pipecolate + Oxygen <=> (S)-2,3,4,5-Tetrahydropyridine-2-carboxylate + Hydrogen peroxide (R02204, EC 1.5.3.7). Catalysed by sarcosine oxidase / L-pipecolate oxidase: PIPOX.
- L-Serine <=> D-Serine (R00589, EC 5.1.1.18). Catalysed by serine racemase: SRR (121361584).
- D-Serine <=> Pyruvate. D-Serine <=> Pyruvate + Ammonia (R00221, EC 4.3.1.18). Catalysed by D-serine ammonia-lyase: 121351824.
- L-Serine <=> Dehydroalanine. L-Serine <=> Dehydroalanine + H2O (R00590, EC 4.3.1.17). Catalysed by L-serine/L-threonine ammonia-lyase: SDSL.
- L-Serine <=> L-Cysteine. L-Serine + Hydrogen sulfide <=> L-Cysteine + H2O (R00891, EC 4.2.1.22). Catalysed by cystathionine beta-synthase: 121364531, 121364565.
- L-Serine <=> 5,10-Methylenetetrahydromethanopterin. L-Serine + 5,6,7,8-Tetrahydromethanopterin <=> 5,10-Methylenetetrahydromethanopterin + Glycine + H2O (R09099, EC 2.1.2.1). Catalysed by glycine hydroxymethyltransferase: SHMT1, SHMT2.
- Chitin <=> N-Acetyl-D-glucosamine. Chitin + H2O <=> N-Acetyl-D-glucosamine + Chitin (R01206, EC 3.2.1.14). Catalysed by chitinase: CHIA (121354005).
- Chitin <=> Chitobiose. Chitin + H2O <=> Chitobiose + Chitin (R02334, EC 3.2.1.14). Catalysed by chitinase: CHIA.
- Chitobiose <=> N-Acetyl-D-glucosamine. Chitobiose + H2O <=> 2 N-Acetyl-D-glucosamine (R00022, EC 3.2.1.52). Catalysed by hexosaminidase: HEXA, HEXB.
- Uroporphyrinogen I <=> Coproporphyrinogen I. Uroporphyrinogen I <=> Coproporphyrinogen I + 4 CO2 (R04972, EC 4.1.1.37). Catalysed by uroporphyrinogen decarboxylase: UROD.
- Heme <=> Biliverdin. Heme + 3 [Reduced NADPH---hemoprotein reductase] + 3 Oxygen <=> Biliverdin + CO + Fe2+ + 3 [Oxidized NADPH---hemoprotein reductase] + 3 H2O (R00311, EC 1.14.14.18). Catalysed by heme oxygenase 1: HMOX1 (121361086); heme oxygenase 2: HMOX2 (121350794).
- Heme <=> Cytochrome c. Cytochrome c <=> Apocytochrome c + Heme (R02480, EC 4.4.1.17). Catalysed by cytochrome c heme-lyase: 121362026.
- Heme <=> Heme O. Heme + H2O + trans,trans-Farnesyl diphosphate <=> Heme O + Diphosphate (R07411, EC 2.5.1.141). Catalysed by heme o synthase: 121354190.
- Heme O <=> Heme A. Heme O + H2O + 2 Acceptor <=> Heme A + 2 Reduced acceptor (R07412, EC 1.17.99.9). Catalysed by heme a synthase: COX15 (121350135).
- L-Proline <=> Hydroxyproline. L-Proline + 2-Oxoglutarate + Oxygen <=> Hydroxyproline + Succinate + CO2 (R01252, EC 1.14.11.2). Catalysed by prolyl 4-hydroxylase: P4HA3 (121349686), P4HA1 (121353883), P4HA2 (121361413).
- Hydroxyproline <=> L-1-Pyrroline-3-hydroxy-5-carboxylate. Hydroxyproline + NAD+ <=> L-1-Pyrroline-3-hydroxy-5-carboxylate + NADH + H+ (R03291, EC 1.5.1.2). Catalysed by pyrroline-5-carboxylate reductase: PYCR3, PYCR1.
- Hydroxyproline <=> L-1-Pyrroline-3-hydroxy-5-carboxylate. Hydroxyproline + NADP+ <=> L-1-Pyrroline-3-hydroxy-5-carboxylate + NADPH + H+ (R03293, EC 1.5.1.2). Catalysed by pyrroline-5-carboxylate reductase: PYCR3, PYCR1.
- Hydroxyproline <=> L-1-Pyrroline-3-hydroxy-5-carboxylate. Hydroxyproline + Quinone <=> L-1-Pyrroline-3-hydroxy-5-carboxylate + Hydroquinone (R03295, EC 1.5.5.3). Catalysed by hydroxyproline dehydrogenase: 121364410.
- alpha-D-Ribose 1-phosphate <=> D-Ribose 5-phosphate (R01057, EC 5.4.2.2, 5.4.2.7). Catalysed by phosphoglucomutase: PGM1; phosphoglucomutase / phosphopentomutase: PGM2.
- UMP <=> UTP. UTP + H2O <=> UMP + Diphosphate (R00662, EC 3.6.1.9, 3.6.1.-). Catalysed by ectonucleotide pyrophosphatase/phosphodiesterase family member 1/3: ENPP3, ENPP1; putative bifunctional nucleoside triphosphate pyrophosphatase / methyltransferase: ASMTL.
- UMP <=> Uridine. UMP + H2O <=> Uridine + Orthophosphate (R00963, EC 3.1.3.5). Catalysed by 5'-nucleotidase: NT5C1A, NT5C2, NT5M, 121359277, 121360795, 121361015, NT5C; 5'-nucleotidase: NT5E.
- UMP <=> Uridine. UTP + Uridine <=> UDP + UMP (R00967). Catalysed by uridine kinase: UCKL1, 121355669, UCK1, UCK2.
- UMP <=> Uridine. GTP + Uridine <=> GDP + UMP (R00968, EC 2.7.1.48). Catalysed by uridine kinase: UCKL1, 121355669, UCK1, UCK2.
- UMP <=> Uridine. ITP + Uridine <=> IDP + UMP (R00970). Catalysed by uridine kinase: UCKL1, 121355669, UCK1, UCK2.
- UMP <=> Uridine. dGTP + Uridine <=> dGDP + UMP (R01880). Catalysed by uridine kinase: UCKL1, 121355669, UCK1, UCK2.
- UMP <=> Uridine. dTTP + Uridine <=> dTDP + UMP (R02097). Catalysed by uridine kinase: UCKL1, 121355669, UCK1, UCK2.
- UMP <=> Uridine. dCTP + Uridine <=> dCDP + UMP (R02327). Catalysed by uridine kinase: UCKL1, 121355669, UCK1, UCK2.
- UMP <=> Uridine. dUTP + Uridine <=> dUDP + UMP (R02332). Catalysed by uridine kinase: UCKL1, 121355669, UCK1, UCK2.
- Riboflavin <=> FMN. FMN + H2O <=> Riboflavin + Orthophosphate (R00548, EC 3.1.3.2). Catalysed by tartrate-resistant acid phosphatase type 5: ACP5 (121364649); low molecular weight phosphotyrosine protein phosphatase: ACP1; lysosomal acid phosphatase: ACP2 (121349390).
- FAD <=> FMN. FAD + H2O <=> AMP + FMN (R00160, EC 3.6.1.9). Catalysed by ectonucleotide pyrophosphatase/phosphodiesterase family member 1/3: ENPP3, ENPP1.
- Thiamin diphosphate <=> Thiamin monophosphate. Thiamin diphosphate + H2O <=> Thiamin monophosphate + Orthophosphate (R00615, EC 3.6.1.15). Catalysed by nucleoside-triphosphatase: NTPCR.
- Thiamin diphosphate <=> Thiamin triphosphate. Thiamin diphosphate + ADP <=> Thiamin triphosphate + AMP (R11319, EC 2.7.4.3). Catalysed by adenylate kinase: AK2, AK8, AK1, AK7, AK5, AK4.
- 1-Phosphatidyl-D-myo-inositol <=> Inositol 1-phosphate. 1-Phosphatidyl-D-myo-inositol + H2O <=> Inositol 1-phosphate + 1,2-Diacyl-sn-glycerol (R03332, EC 3.1.4.11). Catalysed by phosphatidylinositol phospholipase C, gamma-1: 121349284, PLCG1; phosphatidylinositol phospholipase C, delta: PLCD3, PLCD4, PLCD1; phosphatidylinositol phospholipase C, beta: PLCB2, PLCB4, PLCB1; phosphatidylinositol phospholipase C, gamma-2: PLCG2; phosphatidylinositol phospholipase C, epsilon: PLCE1; phosphatidylinositol phospholipase C, zeta: PLCZ1; phosphatidylinositol phospholipase C, eta: PLCH2, PLCH1.
- Inositol 1-phosphate <=> myo-Inositol. Inositol 1-phosphate + H2O <=> myo-Inositol + Orthophosphate (R01185, EC 3.1.3.25). Catalysed by myo-inositol-1(or 4)-monophosphatase: IMPA1, IMPA2.
- 1-Phosphatidyl-D-myo-inositol <=> 1-Phosphatidyl-1D-myo-inositol 3-phosphate. ATP + 1-Phosphatidyl-D-myo-inositol <=> ADP + 1-Phosphatidyl-1D-myo-inositol 3-phosphate (R03362, EC 2.7.1.137, 2.7.1.154). Catalysed by phosphatidylinositol 3-kinase: PIK3C3 (121365797); phosphatidylinositol-4-phosphate 3-kinase: PIK3C2B (121355231), PIK3C2A (121360985), PIK3C2G (121362708).
- 1-Phosphatidyl-D-myo-inositol <=> 1-Phosphatidyl-1D-myo-inositol 3-phosphate. 1-Phosphatidyl-1D-myo-inositol 3-phosphate + H2O <=> 1-Phosphatidyl-D-myo-inositol + Orthophosphate (R03363, EC 3.1.3.64, 3.1.3.67). Catalysed by myotubularin: MTM1 (121363078); phosphatidylinositol-3,4,5-trisphosphate 3-phosphatase and dual-specificity protein phosphatase PTEN: PTEN (121356527).
- 1-Phosphatidyl-D-myo-inositol <=> 1-Phosphatidyl-1D-myo-inositol 4-phosphate. 1-Phosphatidyl-1D-myo-inositol 4-phosphate + H2O <=> 1-Phosphatidyl-D-myo-inositol + Orthophosphate (R11680, EC 3.1.3.-). Catalysed by phosphatidylinositol 4-phosphatase: SACM1L (121353006); phosphatidylinositol 4-phosphatase: INPP5F (121350226).
- 1-Phosphatidyl-1D-myo-inositol 4-phosphate <=> 1-Phosphatidyl-D-myo-inositol 4,5-bisphosphate. 1-Phosphatidyl-D-myo-inositol 4,5-bisphosphate + H2O <=> 1-Phosphatidyl-1D-myo-inositol 4-phosphate + Orthophosphate (R04404, EC 3.1.3.36). Catalysed by inositol polyphosphate 5-phosphatase INPP5B/F: INPP5B (121359994), OCRL (121362772); inositol polyphosphate 5-phosphatase INPP5E: INPP5E (121362495); synaptojanin: SYNJ2 (121354947), SYNJ1 (121357342).
- 1-Phosphatidyl-1D-myo-inositol 4-phosphate <=> 1-Phosphatidyl-1D-myo-inositol 3,4-bisphosphate. ATP + 1-Phosphatidyl-1D-myo-inositol 4-phosphate <=> ADP + 1-Phosphatidyl-1D-myo-inositol 3,4-bisphosphate (R05795, EC 2.7.1.154). Catalysed by phosphatidylinositol-4-phosphate 3-kinase: PIK3C2B, PIK3C2A, PIK3C2G.
- 1-Phosphatidyl-1D-myo-inositol 3,4-bisphosphate <=> 1-Phosphatidyl-1D-myo-inositol 3-phosphate. 1-Phosphatidyl-1D-myo-inositol 3,4-bisphosphate + H2O <=> 1-Phosphatidyl-1D-myo-inositol 3-phosphate + Orthophosphate (R07299, EC 3.1.3.66). Catalysed by inositol polyphosphate-4-phosphatase: INPP4B, INPP4A.
- (GlcN)1 (Ino-P)1 <=> 6-(alpha-D-glucosaminyl)-1D-myo-inositol. G00144 + H2O <=> 6-(alpha-D-glucosaminyl)-1D-myo-inositol + Phosphatidate (R06623, EC 3.1.4.50). Catalysed by glycosylphosphatidylinositol phospholipase D: GPLD1 (121357795).
- (GlcN)1 (Ino(acyl)-P)1 (Man)3 (EtN)1 (P)1 <=> (GlcN)1 (Ino(acyl)-P)1 (Man)4 (EtN)1 (P)1. Dolichyl phosphate D-mannose + G00149 <=> Dolichyl phosphate + G00140 (R07129, EC 2.4.1.-). Catalysed by GPI mannosyltransferase 4: PIGZ (121357953).
- (GlcN)1 (Ino(acyl)-P)1 (Man)4 (EtN)1 (P)1 <=> (GlcN)1 (Ino(acyl)-P)1 (Man)4 (EtN)2 (P)2. Phosphatidylethanolamine + G00140 <=> 1,2-Diacyl-sn-glycerol + G00141 (R05923, EC 2.7.-.-). Catalysed by GPI ethanolamine phosphate transferase 2/3 subunit F: PIGF; GPI ethanolamine phosphate transferase 3 subunit O: PIGO.
- (GlcN)1 (Ino(acyl)-P)1 (Man)4 (EtN)2 (P)2 <=> (GlcN)1 (Ino(acyl)-P)1 (Man)4 (EtN)3 (P)3. Phosphatidylethanolamine + G00141 <=> 1,2-Diacyl-sn-glycerol + G00151 (R05924, EC 2.7.-.-). Catalysed by GPI ethanolamine phosphate transferase 2/3 subunit F: PIGF; ethanolamine phosphate transferase 2 subunit G: PIGG.
- 2-Polyprenyl-6-methoxyphenol <=> 2-Polyprenyl-6-methoxy-1,4-benzoquinone. 2-Polyprenyl-6-methoxyphenol + Oxygen <=> 2-Polyprenyl-6-methoxy-1,4-benzoquinone + H2O (R08773, EC 1.14.13.-). Catalysed by 4-hydroxy-3-polyprenylbenzoate 5-hydroxylase / 2-methoxy-6-polyprenylphenol 4-hydroxylase: COQ6.
- 2-Polyprenyl-6-methoxy-1,4-benzoquinone <=> 2-Polyprenyl-3-methyl-6-methoxy-1,4-benzoquinone. 2-Polyprenyl-6-methoxy-1,4-benzoquinone + S-Adenosyl-L-methionine <=> 2-Polyprenyl-3-methyl-6-methoxy-1,4-benzoquinone + S-Adenosyl-L-homocysteine (R08774). Catalysed by 2-methoxy-6-polyprenyl-1,4-benzoquinol methylase: COQ5.
- 2-Polyprenyl-3-methyl-6-methoxy-1,4-benzoquinone <=> 2-Polyprenyl-3-methyl-5-hydroxy-6-methoxy-1,4-benzoquinone. 2-Polyprenyl-3-methyl-6-methoxy-1,4-benzoquinone + Reduced acceptor + Oxygen <=> 2-Polyprenyl-3-methyl-5-hydroxy-6-methoxy-1,4-benzoquinone + Acceptor + H2O (R08775, EC 1.14.13.-). Catalysed by 3-demethoxyubiquinol 3-hydroxylase: COQ7.
- UDP-glucose <=> D-Glucose 1-phosphate. UDP-glucose + H2O <=> UMP + D-Glucose 1-phosphate (R00287, EC 3.6.1.9). Catalysed by ectonucleotide pyrophosphatase/phosphodiesterase family member 1/3: ENPP3, ENPP1.
- Sucrose <=> D-Glucose + D-Fructose. Sucrose + H2O <=> D-Fructose + D-Glucose (R00801, EC 3.2.1.20). Catalysed by alpha-glucosidase: 121357371; maltase-glucoamylase: SI; lysosomal alpha-glucosidase: 121350845, GAA (121363413); neutral alpha-glucosidase C: GANC (121349385).
- D-Glucose 1-phosphate <=> alpha-D-Glucose 1,6-bisphosphate. 3-Phospho-D-glyceroyl phosphate + D-Glucose 1-phosphate <=> 3-Phospho-D-glycerate + alpha-D-Glucose 1,6-bisphosphate (R01660, EC 2.7.1.106). Catalysed by glucose-1,6-bisphosphate synthase: PGM2L1 (121349687).
- Cellobiose <=> D-Glucose. Cellobiose + H2O <=> 2 D-Glucose (R00306, EC 3.2.1.21). Catalysed by beta-glucosidase: 121360009.
- Cellodextrin <=> Cellobiose. Cellodextrin + (n-2) H2O <=> (n-2) D-Glucose + Cellobiose (R02887, EC 3.2.1.21). Catalysed by beta-glucosidase: 121360009.
